76857.9 (emmamglass/Bacterial_Pathogens_GENRE_Database): Nicotinate and nicotinamide metabolism
Organism: Fusobacterium polymorphum
12 reactions and 13 genes.
The model file names no subsystems; reactions are grouped by the subsystem or pathway that their identifiers have in BiGG, VMH, KEGG or MetaCyc, so a group may be only a fragment of its pathway.
Gene identifiers with a prefix, such as fne:FSDG_02218, appear to be sequence matches in KEGG and can belong to other species.

1. L-Aspartate Oxidase (rxn20003_c), EC 1.4.3.16
   O2 + L-Aspartate -> Iminoaspartate + H2O2  (cytosol)
   Genes: fne:FSDG_02218

2. Quinolinate Synthase (rxn20661_c), EC 2.5.1.72
   Glycerone-phosphate + Iminoaspartate -> Quinolinate + 2 H2O + Phosphate + H+  (cytosol)
   Genes: fhw:RN87_02205

3. Rxnbwi-19.X (rxn38696_c), EC 2.7.1.23
   ATP + NAD <-> NADP + ADP + H+  (cytosol)
   Genes: fnu:FN0267

4. Nicotinate D-ribonucleoside:orthophosphate ribosyltransferase (rxn01647_c), EC 2.4.2.1
   Nicotinate D-ribonucleoside + Phosphate <-> H+ + Niacin + Ribose 1-phosphate  (cytosol)
   Genes: fhw:RN87_05250 or apv:Apar_0977

5. Nicotinate Phosphoribosyltransferase (rxn31946_c), EC 2.4.2.11
   PPi + Nicotinate ribonucleotide <-> PRPP + Niacin  (cytosol)
   Genes: fnt:HMPREF0405_00392 or aaxa:NCTC10138_01451

6. Nicotinamidase (rxn38280_c), EC 3.5.1.19, 3.5.1.4
   H2O + Nicotinamide <-> NH3 + Niacin  (cytosol)
   Genes: ful:C4N20_06840

7. N-Ribosylnicotinamide:orthophosphate ribosyltransferase (rxn01646_c), EC 2.4.2.1
   N-Ribosylnicotinamide + Phosphate <-> Nicotinamide + H+ + Ribose 1-phosphate  (cytosol)
   Genes: fhw:RN87_05250 or apv:Apar_0977

8. ATP:N-ribosylnicotinamide 5'-phosphotransferase (rxn01671_c), EC 2.7.1.22
   ATP + N-Ribosylnicotinamide <-> ADP + H+ + Nicotinamide ribonucleotide  (cytosol)
   Genes: smf:Smon_0517

9. Atp:Nicotinamide-Nucleotide Adenylyltransferase, Nucleus (rxn35311_c), EC 2.7.7.1, 2.7.7.18
   ATP + Nicotinamide ribonucleotide <-> NAD + PPi  (cytosol)
   Genes: clt:CM240_1495 or smf:Smon_0517 or fnu:FN1132

10. Nicotinamide-D-ribonucleotide amidohydrolase (rxn01669_c), EC 3.5.1.42
   H2O + Nicotinamide ribonucleotide <-> NH3 + Nicotinate ribonucleotide  (cytosol)
   Genes: fhw:RN87_03500

11. Atp:Nicotinamide-Nucleotide Adenylyltransferase, Nucleus (rxn35310_c), EC 2.7.7.1, 2.7.7.18
   ATP + Nicotinate ribonucleotide -> PPi + Deamido-NAD  (cytosol)
   Genes: clt:CM240_1495 or smf:Smon_0517 or fnu:FN1132

12. Nad(+) Synthetase (rxn32216_c), EC 6.3.1.5, 6.3.5.1
   NH3 + Deamido-NAD + ATP -> NAD + PPi + AMP + 2 H+  (cytosol)
   Genes: fhw:RN87_09305

Genes: fhw:RN87_09305, fne:FSDG_02218, fnu:FN0267, clt:CM240_1495, smf:Smon_0517, fnu:FN1132, fhw:RN87_02205, fhw:RN87_05250, apv:Apar_0977, fhw:RN87_03500, fnt:HMPREF0405_00392, aaxa:NCTC10138_01451, ful:C4N20_06840